Model Exported from COBRA Toolbox (emilpaulitz/PCM): Butanoate metabolism
Organism: an organism or community that the file does not name
9 reactions and 33 genes.

1. pyruvate:pyruvate acetaldehydetransferase (decarboxylating); (R00226), EC 2.2.1.6
   2 Pyruvate + H+, proton -> CO2, carbon dioxide + 2-Acetolactate  (chloroplast)
   Genes: KIW84_015474 or KIW84_051701 or KIW84_051704 or lcl_JAMSHJ010000005.1_prot_KAI5404646.1_2439 or lcl_JAMSHJ010000005.1_prot_KAI5404649.1_2442

2. rxn02527 (R03544), EC 1.1.1.-
   NADH + H+, proton + Butanal -> NAD+ + 1-Butanol  (chloroplast)
   Genes: lcl_JAMSHJ010000004.1_prot_KAI5420832.1_6508 or lcl_JAMSHJ010000005.1_prot_KAI5403192.1_986 or lcl_JAMSHJ010000005.1_prot_KAI5403193.1_985 or lcl_JAMSHJ010000005.1_prot_KAI5413745.1_11538 or lcl_JAMSHJ010000005.1_prot_KAI5413746.1_11539 or lcl_JAMSHJ010000007.1_prot_KAI5385104.1_2701 or lcl_JAMSHJ010000007.1_prot_KAI5387673.1_5269 or lcl_JAMSHJ010000007.1_prot_KAI5387674.1_5270
   Note: Imported from aragem model, gpr from Uniprot

3. rxn02528 (R03545), EC 1.1.1.-
   NADPH + H+, proton + Butanal -> NADP+ + 1-Butanol  (chloroplast)
   Genes: lcl_JAMSHJ010000004.1_prot_KAI5420832.1_6508 or lcl_JAMSHJ010000005.1_prot_KAI5403192.1_986 or lcl_JAMSHJ010000005.1_prot_KAI5403193.1_985 or lcl_JAMSHJ010000005.1_prot_KAI5413745.1_11538 or lcl_JAMSHJ010000005.1_prot_KAI5413746.1_11539 or lcl_JAMSHJ010000007.1_prot_KAI5385104.1_2701 or lcl_JAMSHJ010000007.1_prot_KAI5387673.1_5269 or lcl_JAMSHJ010000007.1_prot_KAI5387674.1_5270
   Note: Imported from aragem model, gpr from Uniprot

4. acetyl-CoA:acetyl-CoA C-acetyltransferase (R00238), EC 2.3.1.16, 2.3.1.9
   2 [FA0705] CoA 2:0 [Acetyl coenzyme A] + 4 H+, proton <-> CoA + Acetoacetyl-CoA  (chloroplast)
   Genes: lcl_JAMSHJ010000002.1_prot_KAI5432613.1_108
   Note: Evidence and GPR from Uniprot or BRENDA

5. acetyl-CoA:acetoacetyl-CoA C-acetyltransferase (thioester-hydrolysing, carboxymethyl-forming) (R01978), EC 2.3.3.10
   H2O, water + [FA0705] CoA 2:0 [Acetyl coenzyme A] + Acetoacetyl-CoA -> CoA + (S)-3-Hydroxy-3-methylglutaryl-CoA  (chloroplast)
   Genes: Potri.003G120300 or Potri.001G111700 or Potri.003G120400
   Note: Evidence and GPR from Uniprot or BRENDA

6. (S)-3-hydroxy-3-methylglutaryl-CoA acetoacetate-lyase (acetyl-CoA-forming) (R01360), EC 4.1.3.4
   (S)-3-Hydroxy-3-methylglutaryl-CoA -> [FA0705] CoA 2:0 [Acetyl coenzyme A] + 4 H+, proton + Acetoacetate  (chloroplast)
   Genes: Potri.001G274100 or Potri.009G068600 or Potri.006G036800 or Potri.016G035100
   Note: Evidence and GPR from Uniprot or BRENDA

7. 4-aminobutanoate:2-oxoglutarate aminotransferase (R01648), EC 2.6.1.19
   alpha-Ketoglutarate, 2-Oxoglutarate + H+, proton + 4-Aminobutanoate <-> Glutamate + Succinate semialdehyde  (chloroplast)
   Genes: Potri.016G018500 or Potri.006G020900
   Note: Evidence and GPR from Uniprot or BRENDA

8. L-glutamate 1-carboxy-lyase (4-aminobutanoate-forming) (R00261), EC 4.1.1.15
   Glutamate + H+, proton -> CO2, carbon dioxide + 4-Aminobutanoate  (chloroplast)
   Genes: Potri.T059300 or Potri.010G100500 or Potri.T059200 or Potri.008G141100 or Potri.004G075300 or Potri.004G075200 or Potri.012G039000
   Note: Evidence and GPR from Uniprot or BRENDA

9. succinate-semialdehyde:NAD+ oxidoreductase (R00713), EC 1.2.1.16, 1.2.1.24
   H2O, water + NAD+ + Succinate semialdehyde -> NADH + H+, proton + Succinate  (chloroplast)
   Genes: Potri.016G102000 or Potri.010G174000 or Potri.008G081900
   Note: Evidence and GPR from Uniprot or BRENDA

Genes: KIW84_015474, KIW84_051701, KIW84_051704, lcl_JAMSHJ010000005.1_prot_KAI5404646.1_2439, lcl_JAMSHJ010000005.1_prot_KAI5404649.1_2442, lcl_JAMSHJ010000004.1_prot_KAI5420832.1_6508, lcl_JAMSHJ010000005.1_prot_KAI5403192.1_986, lcl_JAMSHJ010000005.1_prot_KAI5403193.1_985, lcl_JAMSHJ010000005.1_prot_KAI5413745.1_11538, lcl_JAMSHJ010000005.1_prot_KAI5413746.1_11539, lcl_JAMSHJ010000007.1_prot_KAI5385104.1_2701, lcl_JAMSHJ010000007.1_prot_KAI5387673.1_5269, lcl_JAMSHJ010000007.1_prot_KAI5387674.1_5270, lcl_JAMSHJ010000002.1_prot_KAI5432613.1_108, Potri.016G102000, Potri.010G174000, Potri.008G081900, Potri.001G274100, Potri.009G068600, Potri.006G036800, Potri.016G035100, Potri.003G120300, Potri.001G111700, Potri.003G120400, Potri.016G018500, Potri.006G020900, Potri.T059300, Potri.010G100500, Potri.T059200, Potri.008G141100, Potri.004G075300, Potri.004G075200, Potri.012G039000